One subsystem of iPfu, Genome-scale metabolic model of Pyrococcus furiosus Strain DSM 3638 (zhanglab/GEM-iPfu), a genome-scale metabolic model of an organism or community that the file does not name: 5 reactions and 1 gene.

1. (R)-Prunasin beta-D-glucohydrolase, EC 3.2.1.21
   H2O + Prunasin <-> D-Glucose + Mandelonitrile  (cytosol)
   Genes: PF0442

2. amygdalin beta-glucosidase, EC 3.2.1.21
   D-Glucose + Prunasin <-> H2O + Amygdalin  (cytosol)
   Genes: PF0442

3. beta-D-glucoside glucohydrolase, EC 3.2.1.21
   H2O + Dhurrin <-> D-Glucose + (S)-4-Hydroxymandelonitrile  (cytosol)
   Genes: PF0442
   Note: "C00221 (beta-D-Glucose) change to C00031 (D-Glucose) to keep consistent as other reactions in the GEM"

4. beta-D-glucoside glucohydrolase, EC 3.2.1.21
   H2O + Lotaustralin <-> D-Glucose + (2R)-2-Hydroxy-2-methylbutanenitrile  (cytosol)
   Genes: PF0442
   Note: "C00221 (beta-D-Glucose) change to C00031 (D-Glucose) to keep consistent as other reactions in the GEM"

5. beta-D-glucoside glucohydrolase, EC 3.2.1.21
   H2O + Linamarin <-> D-Glucose + Acetone cyanohydrin  (cytosol)
   Genes: PF0442
   Note: "C00221 (beta-D-Glucose) change to C00031 (D-Glucose) to keep consistent as other reactions in the GEM"

Subsystem: "Cyanoamino acid metabolism"